Cardiolipin Biosynthesis CL(22:6(4Z,7Z,10Z,13Z,16Z,19Z)/18:1(9Z)/14:0/18:1(9Z)) (SMP0701299)

Organism: Rattus norvegicus
Category: Metabolite Pathway / Metabolic
Propagated by homology from SMP0241599

Description:
Cardiolipin (CL) is an important component of the inner mitochondrial membrane where it constitutes about 20% of the total lipid composition. It is essential for the optimal function of numerous enzymes that are involved in mitochondrial energy metabolism (Wikipedia). Cardiolipin biosynthesis occurs mainly in the mitochondria, but there also exists an alternative synthesis route for CDP-diacylglycerol that takes place in the endoplasmic reticulum. This second route may supplement this pathway. All membrane-localized enzymes are coloured dark green in the image. First, dihydroxyacetone phosphate (or glycerone phosphate) from glycolysis is used by the cytosolic enzyme glycerol-3-phosphate dehydrogenase [NAD(+)] to synthesize sn-glycerol 3-phosphate. Second, the mitochondrial outer membrane enzyme glycerol-3-phosphate acyltransferase esterifies an acyl-group to the sn-1 position of sn-glycerol 3-phosphate to form 1-acyl-sn-glycerol 3-phosphate (lysophosphatidic acid or LPA). Third, the enzyme 1-acyl-sn-glycerol-3-phosphate acyltransferase converts LPA into phosphatidic acid (PA or 1,2-diacyl-sn-glycerol 3-phosphate) by esterifying an acyl-group to the sn-2 position of the glycerol backbone. PA is then transferred to the inner mitochondrial membrane to continue cardiolipin synthesis. Fourth, magnesium-dependent phosphatidate cytidylyltransferase catalyzes the conversion of PA into CDP-diacylglycerol. Fifth, CDP-diacylglycerol--glycerol-3-phosphate 3-phosphatidyltransferase synthesizes phosphatidylglycerophosphate (PGP). Sixth, phosphatidylglycerophosphatase and protein-tyrosine phosphatase dephosphorylates PGP to form phosphatidylglycerol (PG). Last, cardiolipin synthase catalyzes the synthesis of cardiolipin by transferring a phosphatidyl group from a second CDP-diacylglycerol to PG. It requires a divalent metal cation cofactor.

References:
PMID 15057822, PMID 22673903, PMID 15489334, PMID 15632090